Gut microbiome atlas model msp_1336: Propanoate metabolism
Organism: Anaerococcus obesiensis == vaginalis (metagenomic species pangenome msp_1336)
5 reactions.
The model file names no subsystems; reactions are grouped by the subsystem or pathway that their identifiers have in BiGG, VMH, KEGG or MetaCyc, so a group may be only a fragment of its pathway.

- Phosphate + H+ + Propionyl-CoA <-> CoA + Propionyl phosphate in the cytosol. acetyl-CoA:phosphate acetyltransferase (EC 2.3.1.8), no gene assigned.
- ADP + Propionyl phosphate -> ATP + H+ + Propionate in the cytosol. ATP:acetate phosphotransferase (EC 2.7.2.1, 2.7.2.15), no gene assigned.
- NADH + H+ + 2-Oxobutyrate -> NAD + 2-Hydroxybutyrate in the cytosol. 2-Hydroxybutyrate:NAD+ oxidoreductase (EC 1.1.1.27), no gene assigned.
- NADH + H+ + Propanal -> NAD + Optal in the cytosol. Propane-1,3-diol:NAD+ 1-oxidoreductase (EC 1.1.1.202), no gene assigned.
- Propionyl-CoA + Electron-transferring flavoprotein <-> Acrylyl-CoA + Reduced electron-transferring flavoprotein in the cytosol. Propanoyl-CoA:(acceptor) 2,3-oxidoreductase (EC 1.3.99.3), no gene assigned.